Model Exported from COBRA Toolbox (emilpaulitz/PCM): Water-water cycle (part 68 of 206)
Organism: an organism or community that the file does not name
4779 reactions and 70 genes.

1576. photosystem II, EC 1.10.3.9
   2 H2O, water [chloroplast] + 4 H+, proton [chloroplast] + 4 Photon [chloroplast] + 2 Plastoquinone-9 [chloroplast] + 0.00847227 prot_G00024 [chloroplast] + 0.00585607 prot_G00137 [chloroplast] + 0.00852701 prot_G00232 [chloroplast] + 0.0043989 prot_G00284 [chloroplast] + 0.00411388 prot_G00503 [chloroplast] + 0.00354605 prot_G00579 [chloroplast] + 0.0105973 prot_G00800 [chloroplast] + 0.00334461 prot_G00816 [chloroplast] + 0.00721216 prot_G01079 [chloroplast] + 0.0033811 prot_G01684 [chloroplast] + 0.0266649 prot_G01698 [chloroplast] + 0.0118793 prot_G01761 [chloroplast] + 0.0167511 prot_G01767 [chloroplast] + 0.0144323 prot_P56761 [chloroplast] + 0.00342562 prot_P56779 [chloroplast] + 0.00150243 prot_P56781 [chloroplast] + 0.0025454 prot_P56782 [chloroplast] + 0.00239724 prot_P56790 [chloroplast] + 0.00163125 prot_P60129 [chloroplast] + 0.00139477 prot_P61839 [chloroplast] + 0.00161446 prot_P62095 [chloroplast] + 0.00152104 prot_P62100 [chloroplast] + 0.00138054 prot_P62109 [chloroplast] + 0.00172321 prot_P62113 [chloroplast] => O2, oxygen [chloroplast] + 4 H+, proton [thylakoidLumen] + 2 Plastoquinol-9 [chloroplast]
   Genes: ATTanz_1_CG10540 and ATTanz_1_CG11350 and ATTanz_1_CG11570 and ATTanz_1_CG12230 and ATTanz_1_1G15490 and ATTanz_1_1G42390 and ATTanz_1_1G59910 and ATTanz_1_1G70640 and ATTanz_1_2G14190 and ATTanz_1_2G29960 and ATTanz_1_3G30260 and ATTanz_1_3G46540 and ATTanz_1_4G28350 and AtCg00070 and AtCg00080 and AtCg00220 and AtCg00270 and AtCg00300 and AtCg00550 and AtCg00560 and AtCg00570 and AtCg00580 and AtCg00690 and AtCg00700

1577. photosystem II, EC 1.10.3.9
   2 H2O, water [chloroplast] + 4 H+, proton [chloroplast] + 4 Photon [chloroplast] + 2 Plastoquinone-9 [chloroplast] + 0.00847227 prot_G00024 [chloroplast] + 0.00585607 prot_G00137 [chloroplast] + 0.00852701 prot_G00232 [chloroplast] + 0.0043989 prot_G00284 [chloroplast] + 0.00411388 prot_G00503 [chloroplast] + 0.00354605 prot_G00579 [chloroplast] + 0.0105973 prot_G00800 [chloroplast] + 0.00334461 prot_G00816 [chloroplast] + 0.00721216 prot_G01079 [chloroplast] + 0.0266649 prot_G01698 [chloroplast] + 0.0033811 prot_G01722 [chloroplast] + 0.0170967 prot_G01731 [chloroplast] + 0.0118793 prot_G01761 [chloroplast] + 0.0144323 prot_P56761 [chloroplast] + 0.00342562 prot_P56779 [chloroplast] + 0.00150243 prot_P56781 [chloroplast] + 0.0025454 prot_P56782 [chloroplast] + 0.00239724 prot_P56790 [chloroplast] + 0.00163125 prot_P60129 [chloroplast] + 0.00139477 prot_P61839 [chloroplast] + 0.00161446 prot_P62095 [chloroplast] + 0.00152104 prot_P62100 [chloroplast] + 0.00138054 prot_P62109 [chloroplast] + 0.00172321 prot_P62113 [chloroplast] => O2, oxygen [chloroplast] + 4 H+, proton [thylakoidLumen] + 2 Plastoquinol-9 [chloroplast]
   Genes: ATTanz_1_CG10540 and ATTanz_1_CG11450 and ATTanz_1_CG11460 and ATTanz_1_CG12230 and ATTanz_1_1G15490 and ATTanz_1_1G42390 and ATTanz_1_1G59910 and ATTanz_1_1G70640 and ATTanz_1_2G14190 and ATTanz_1_2G29960 and ATTanz_1_3G30260 and ATTanz_1_3G46540 and ATTanz_1_4G28350 and AtCg00070 and AtCg00080 and AtCg00220 and AtCg00270 and AtCg00300 and AtCg00550 and AtCg00560 and AtCg00570 and AtCg00580 and AtCg00690 and AtCg00700

1578. photosystem II, EC 1.10.3.9
   2 H2O, water [chloroplast] + 4 H+, proton [chloroplast] + 4 Photon [chloroplast] + 2 Plastoquinone-9 [chloroplast] + 0.00847227 prot_G00024 [chloroplast] + 0.00585607 prot_G00137 [chloroplast] + 0.00852701 prot_G00232 [chloroplast] + 0.0043989 prot_G00284 [chloroplast] + 0.00411388 prot_G00503 [chloroplast] + 0.00354605 prot_G00579 [chloroplast] + 0.0105973 prot_G00800 [chloroplast] + 0.00334461 prot_G00816 [chloroplast] + 0.00721216 prot_G01079 [chloroplast] + 0.0033811 prot_G01684 [chloroplast] + 0.0170967 prot_G01731 [chloroplast] + 0.0118793 prot_G01761 [chloroplast] + 0.014829 prot_G01779 [chloroplast] + 0.0144323 prot_P56761 [chloroplast] + 0.00342562 prot_P56779 [chloroplast] + 0.00150243 prot_P56781 [chloroplast] + 0.0025454 prot_P56782 [chloroplast] + 0.00239724 prot_P56790 [chloroplast] + 0.00163125 prot_P60129 [chloroplast] + 0.00139477 prot_P61839 [chloroplast] + 0.00161446 prot_P62095 [chloroplast] + 0.00152104 prot_P62100 [chloroplast] + 0.00138054 prot_P62109 [chloroplast] + 0.00172321 prot_P62113 [chloroplast] => O2, oxygen [chloroplast] + 4 H+, proton [thylakoidLumen] + 2 Plastoquinol-9 [chloroplast]
   Genes: ATTanz_1_CG10430 and ATTanz_1_CG11450 and ATTanz_1_CG11570 and ATTanz_1_CG12230 and ATTanz_1_1G15490 and ATTanz_1_1G42390 and ATTanz_1_1G59910 and ATTanz_1_1G70640 and ATTanz_1_2G14190 and ATTanz_1_2G29960 and ATTanz_1_3G30260 and ATTanz_1_3G46540 and ATTanz_1_4G28350 and AtCg00070 and AtCg00080 and AtCg00220 and AtCg00270 and AtCg00300 and AtCg00550 and AtCg00560 and AtCg00570 and AtCg00580 and AtCg00690 and AtCg00700

1579. photosystem II, EC 1.10.3.9
   2 H2O, water [chloroplast] + 4 H+, proton [chloroplast] + 4 Photon [chloroplast] + 2 Plastoquinone-9 [chloroplast] + 0.00847227 prot_G00024 [chloroplast] + 0.00585607 prot_G00137 [chloroplast] + 0.00852701 prot_G00232 [chloroplast] + 0.0043989 prot_G00284 [chloroplast] + 0.00411388 prot_G00503 [chloroplast] + 0.00354605 prot_G00579 [chloroplast] + 0.00334461 prot_G00816 [chloroplast] + 0.00721216 prot_G01079 [chloroplast] + 0.0106338 prot_G01365 [chloroplast] + 0.0106965 prot_G01588 [chloroplast] + 0.0266649 prot_G01619 [chloroplast] + 0.0033811 prot_G01722 [chloroplast] + 0.0167511 prot_G01767 [chloroplast] + 0.0144323 prot_P56761 [chloroplast] + 0.00342562 prot_P56779 [chloroplast] + 0.00150243 prot_P56781 [chloroplast] + 0.0025454 prot_P56782 [chloroplast] + 0.00239724 prot_P56790 [chloroplast] + 0.00163125 prot_P60129 [chloroplast] + 0.00139477 prot_P61839 [chloroplast] + 0.00161446 prot_P62095 [chloroplast] + 0.00152104 prot_P62100 [chloroplast] + 0.00138054 prot_P62109 [chloroplast] + 0.00172321 prot_P62113 [chloroplast] => O2, oxygen [chloroplast] + 4 H+, proton [thylakoidLumen] + 2 Plastoquinol-9 [chloroplast]
   Genes: ATTanz_1_CG10360 and ATTanz_1_CG10500 and ATTanz_1_CG11350 and ATTanz_1_CG11460 and ATTanz_1_1G15490 and ATTanz_1_1G42390 and ATTanz_1_1G59910 and ATTanz_1_1G70640 and ATTanz_1_2G14190 and ATTanz_1_2G29960 and ATTanz_1_3G30260 and ATTanz_1_4G28350 and ATTanz_1_5G66040 and AtCg00070 and AtCg00080 and AtCg00220 and AtCg00270 and AtCg00300 and AtCg00550 and AtCg00560 and AtCg00570 and AtCg00580 and AtCg00690 and AtCg00700

1580. photosystem II, EC 1.10.3.9
   2 H2O, water [chloroplast] + 4 H+, proton [chloroplast] + 4 Photon [chloroplast] + 2 Plastoquinone-9 [chloroplast] + 0.00847227 prot_G00024 [chloroplast] + 0.00585607 prot_G00137 [chloroplast] + 0.00852701 prot_G00232 [chloroplast] + 0.0043989 prot_G00284 [chloroplast] + 0.00411388 prot_G00503 [chloroplast] + 0.00354605 prot_G00579 [chloroplast] + 0.0105973 prot_G00800 [chloroplast] + 0.00334461 prot_G00816 [chloroplast] + 0.00721216 prot_G01079 [chloroplast] + 0.0266649 prot_G01619 [chloroplast] + 0.0033811 prot_G01684 [chloroplast] + 0.0118793 prot_G01761 [chloroplast] + 0.0167511 prot_G01767 [chloroplast] + 0.0144323 prot_P56761 [chloroplast] + 0.00342562 prot_P56779 [chloroplast] + 0.00150243 prot_P56781 [chloroplast] + 0.0025454 prot_P56782 [chloroplast] + 0.00239724 prot_P56790 [chloroplast] + 0.00163125 prot_P60129 [chloroplast] + 0.00139477 prot_P61839 [chloroplast] + 0.00161446 prot_P62095 [chloroplast] + 0.00152104 prot_P62100 [chloroplast] + 0.00138054 prot_P62109 [chloroplast] + 0.00172321 prot_P62113 [chloroplast] => O2, oxygen [chloroplast] + 4 H+, proton [thylakoidLumen] + 2 Plastoquinol-9 [chloroplast]
   Genes: ATTanz_1_CG10500 and ATTanz_1_CG11350 and ATTanz_1_CG11570 and ATTanz_1_CG12230 and ATTanz_1_1G15490 and ATTanz_1_1G42390 and ATTanz_1_1G59910 and ATTanz_1_1G70640 and ATTanz_1_2G14190 and ATTanz_1_2G29960 and ATTanz_1_3G30260 and ATTanz_1_3G46540 and ATTanz_1_4G28350 and AtCg00070 and AtCg00080 and AtCg00220 and AtCg00270 and AtCg00300 and AtCg00550 and AtCg00560 and AtCg00570 and AtCg00580 and AtCg00690 and AtCg00700

1581. photosystem II, EC 1.10.3.9
   2 H2O, water [chloroplast] + 4 H+, proton [chloroplast] + 4 Photon [chloroplast] + 2 Plastoquinone-9 [chloroplast] + 0.00847227 prot_G00024 [chloroplast] + 0.00585607 prot_G00137 [chloroplast] + 0.00852701 prot_G00232 [chloroplast] + 0.0043989 prot_G00284 [chloroplast] + 0.00411388 prot_G00503 [chloroplast] + 0.00354605 prot_G00579 [chloroplast] + 0.0105973 prot_G00800 [chloroplast] + 0.00334461 prot_G00816 [chloroplast] + 0.00721216 prot_G01079 [chloroplast] + 0.0170967 prot_G01673 [chloroplast] + 0.0033811 prot_G01684 [chloroplast] + 0.0266649 prot_G01696 [chloroplast] + 0.0118793 prot_G01761 [chloroplast] + 0.0144323 prot_P56761 [chloroplast] + 0.00342562 prot_P56779 [chloroplast] + 0.00150243 prot_P56781 [chloroplast] + 0.0025454 prot_P56782 [chloroplast] + 0.00239724 prot_P56790 [chloroplast] + 0.00163125 prot_P60129 [chloroplast] + 0.00139477 prot_P61839 [chloroplast] + 0.00161446 prot_P62095 [chloroplast] + 0.00152104 prot_P62100 [chloroplast] + 0.00138054 prot_P62109 [chloroplast] + 0.00172321 prot_P62113 [chloroplast] => O2, oxygen [chloroplast] + 4 H+, proton [thylakoidLumen] + 2 Plastoquinol-9 [chloroplast]
   Genes: ATTanz_1_CG10590 and ATTanz_1_CG11250 and ATTanz_1_CG11570 and ATTanz_1_CG12230 and ATTanz_1_1G15490 and ATTanz_1_1G42390 and ATTanz_1_1G59910 and ATTanz_1_1G70640 and ATTanz_1_2G14190 and ATTanz_1_2G29960 and ATTanz_1_3G30260 and ATTanz_1_3G46540 and ATTanz_1_4G28350 and AtCg00070 and AtCg00080 and AtCg00220 and AtCg00270 and AtCg00300 and AtCg00550 and AtCg00560 and AtCg00570 and AtCg00580 and AtCg00690 and AtCg00700

1582. photosystem II, EC 1.10.3.9
   2 H2O, water [chloroplast] + 4 H+, proton [chloroplast] + 4 Photon [chloroplast] + 2 Plastoquinone-9 [chloroplast] + 0.00847227 prot_G00024 [chloroplast] + 0.00585607 prot_G00137 [chloroplast] + 0.00852701 prot_G00232 [chloroplast] + 0.0043989 prot_G00284 [chloroplast] + 0.00411388 prot_G00503 [chloroplast] + 0.00354605 prot_G00579 [chloroplast] + 0.0105973 prot_G00800 [chloroplast] + 0.00334461 prot_G00816 [chloroplast] + 0.00721216 prot_G01079 [chloroplast] + 0.0266649 prot_G01619 [chloroplast] + 0.0033811 prot_G01722 [chloroplast] + 0.0170967 prot_G01731 [chloroplast] + 0.0118793 prot_G01761 [chloroplast] + 0.0144323 prot_P56761 [chloroplast] + 0.00342562 prot_P56779 [chloroplast] + 0.00150243 prot_P56781 [chloroplast] + 0.0025454 prot_P56782 [chloroplast] + 0.00239724 prot_P56790 [chloroplast] + 0.00163125 prot_P60129 [chloroplast] + 0.00139477 prot_P61839 [chloroplast] + 0.00161446 prot_P62095 [chloroplast] + 0.00152104 prot_P62100 [chloroplast] + 0.00138054 prot_P62109 [chloroplast] + 0.00172321 prot_P62113 [chloroplast] => O2, oxygen [chloroplast] + 4 H+, proton [thylakoidLumen] + 2 Plastoquinol-9 [chloroplast]
   Genes: ATTanz_1_CG10500 and ATTanz_1_CG11450 and ATTanz_1_CG11460 and ATTanz_1_CG12230 and ATTanz_1_1G15490 and ATTanz_1_1G42390 and ATTanz_1_1G59910 and ATTanz_1_1G70640 and ATTanz_1_2G14190 and ATTanz_1_2G29960 and ATTanz_1_3G30260 and ATTanz_1_3G46540 and ATTanz_1_4G28350 and AtCg00070 and AtCg00080 and AtCg00220 and AtCg00270 and AtCg00300 and AtCg00550 and AtCg00560 and AtCg00570 and AtCg00580 and AtCg00690 and AtCg00700

1583. photosystem II, EC 1.10.3.9
   2 H2O, water [chloroplast] + 4 H+, proton [chloroplast] + 4 Photon [chloroplast] + 2 Plastoquinone-9 [chloroplast] + 0.00847227 prot_G00024 [chloroplast] + 0.00585607 prot_G00137 [chloroplast] + 0.00852701 prot_G00232 [chloroplast] + 0.0043989 prot_G00284 [chloroplast] + 0.00411388 prot_G00503 [chloroplast] + 0.00354605 prot_G00579 [chloroplast] + 0.0105973 prot_G00800 [chloroplast] + 0.00334461 prot_G00816 [chloroplast] + 0.00721216 prot_G01079 [chloroplast] + 0.0266649 prot_G01696 [chloroplast] + 0.0170967 prot_G01731 [chloroplast] + 0.0118793 prot_G01761 [chloroplast] + 0.0033811 prot_G01765 [chloroplast] + 0.0144323 prot_P56761 [chloroplast] + 0.00342562 prot_P56779 [chloroplast] + 0.00150243 prot_P56781 [chloroplast] + 0.0025454 prot_P56782 [chloroplast] + 0.00239724 prot_P56790 [chloroplast] + 0.00163125 prot_P60129 [chloroplast] + 0.00139477 prot_P61839 [chloroplast] + 0.00161446 prot_P62095 [chloroplast] + 0.00152104 prot_P62100 [chloroplast] + 0.00138054 prot_P62109 [chloroplast] + 0.00172321 prot_P62113 [chloroplast] => O2, oxygen [chloroplast] + 4 H+, proton [thylakoidLumen] + 2 Plastoquinol-9 [chloroplast]
   Genes: ATTanz_1_CG10590 and ATTanz_1_CG11360 and ATTanz_1_CG11450 and ATTanz_1_CG12230 and ATTanz_1_1G15490 and ATTanz_1_1G42390 and ATTanz_1_1G59910 and ATTanz_1_1G70640 and ATTanz_1_2G14190 and ATTanz_1_2G29960 and ATTanz_1_3G30260 and ATTanz_1_3G46540 and ATTanz_1_4G28350 and AtCg00070 and AtCg00080 and AtCg00220 and AtCg00270 and AtCg00300 and AtCg00550 and AtCg00560 and AtCg00570 and AtCg00580 and AtCg00690 and AtCg00700

1584. photosystem II, EC 1.10.3.9
   2 H2O, water [chloroplast] + 4 H+, proton [chloroplast] + 4 Photon [chloroplast] + 2 Plastoquinone-9 [chloroplast] + 0.00847227 prot_G00024 [chloroplast] + 0.00585607 prot_G00137 [chloroplast] + 0.00852701 prot_G00232 [chloroplast] + 0.0043989 prot_G00284 [chloroplast] + 0.00411388 prot_G00503 [chloroplast] + 0.00354605 prot_G00579 [chloroplast] + 0.0105973 prot_G00800 [chloroplast] + 0.00334461 prot_G00816 [chloroplast] + 0.00721216 prot_G01079 [chloroplast] + 0.0266649 prot_G01696 [chloroplast] + 0.0033811 prot_G01722 [chloroplast] + 0.0118793 prot_G01761 [chloroplast] + 0.0167511 prot_G01767 [chloroplast] + 0.0144323 prot_P56761 [chloroplast] + 0.00342562 prot_P56779 [chloroplast] + 0.00150243 prot_P56781 [chloroplast] + 0.0025454 prot_P56782 [chloroplast] + 0.00239724 prot_P56790 [chloroplast] + 0.00163125 prot_P60129 [chloroplast] + 0.00139477 prot_P61839 [chloroplast] + 0.00161446 prot_P62095 [chloroplast] + 0.00152104 prot_P62100 [chloroplast] + 0.00138054 prot_P62109 [chloroplast] + 0.00172321 prot_P62113 [chloroplast] => O2, oxygen [chloroplast] + 4 H+, proton [thylakoidLumen] + 2 Plastoquinol-9 [chloroplast]
   Genes: ATTanz_1_CG10590 and ATTanz_1_CG11350 and ATTanz_1_CG11460 and ATTanz_1_CG12230 and ATTanz_1_1G15490 and ATTanz_1_1G42390 and ATTanz_1_1G59910 and ATTanz_1_1G70640 and ATTanz_1_2G14190 and ATTanz_1_2G29960 and ATTanz_1_3G30260 and ATTanz_1_3G46540 and ATTanz_1_4G28350 and AtCg00070 and AtCg00080 and AtCg00220 and AtCg00270 and AtCg00300 and AtCg00550 and AtCg00560 and AtCg00570 and AtCg00580 and AtCg00690 and AtCg00700

1585. photosystem II, EC 1.10.3.9
   2 H2O, water [chloroplast] + 4 H+, proton [chloroplast] + 4 Photon [chloroplast] + 2 Plastoquinone-9 [chloroplast] + 0.00847227 prot_G00024 [chloroplast] + 0.00585607 prot_G00137 [chloroplast] + 0.00852701 prot_G00232 [chloroplast] + 0.0043989 prot_G00284 [chloroplast] + 0.00411388 prot_G00503 [chloroplast] + 0.00354605 prot_G00579 [chloroplast] + 0.0105973 prot_G00800 [chloroplast] + 0.00334461 prot_G00816 [chloroplast] + 0.00721216 prot_G01079 [chloroplast] + 0.0170967 prot_G01673 [chloroplast] + 0.0033811 prot_G01684 [chloroplast] + 0.0266649 prot_G01698 [chloroplast] + 0.0118793 prot_G01761 [chloroplast] + 0.0144323 prot_P56761 [chloroplast] + 0.00342562 prot_P56779 [chloroplast] + 0.00150243 prot_P56781 [chloroplast] + 0.0025454 prot_P56782 [chloroplast] + 0.00239724 prot_P56790 [chloroplast] + 0.00163125 prot_P60129 [chloroplast] + 0.00139477 prot_P61839 [chloroplast] + 0.00161446 prot_P62095 [chloroplast] + 0.00152104 prot_P62100 [chloroplast] + 0.00138054 prot_P62109 [chloroplast] + 0.00172321 prot_P62113 [chloroplast] => O2, oxygen [chloroplast] + 4 H+, proton [thylakoidLumen] + 2 Plastoquinol-9 [chloroplast]
   Genes: ATTanz_1_CG10540 and ATTanz_1_CG11250 and ATTanz_1_CG11570 and ATTanz_1_CG12230 and ATTanz_1_1G15490 and ATTanz_1_1G42390 and ATTanz_1_1G59910 and ATTanz_1_1G70640 and ATTanz_1_2G14190 and ATTanz_1_2G29960 and ATTanz_1_3G30260 and ATTanz_1_3G46540 and ATTanz_1_4G28350 and AtCg00070 and AtCg00080 and AtCg00220 and AtCg00270 and AtCg00300 and AtCg00550 and AtCg00560 and AtCg00570 and AtCg00580 and AtCg00690 and AtCg00700

1586. photosystem II, EC 1.10.3.9
   2 H2O, water [chloroplast] + 4 H+, proton [chloroplast] + 4 Photon [chloroplast] + 2 Plastoquinone-9 [chloroplast] + 0.00847227 prot_G00024 [chloroplast] + 0.00585607 prot_G00137 [chloroplast] + 0.00852701 prot_G00232 [chloroplast] + 0.0043989 prot_G00284 [chloroplast] + 0.00411388 prot_G00503 [chloroplast] + 0.00354605 prot_G00579 [chloroplast] + 0.0105973 prot_G00800 [chloroplast] + 0.00334461 prot_G00816 [chloroplast] + 0.00721216 prot_G01079 [chloroplast] + 0.0266649 prot_G01698 [chloroplast] + 0.0170967 prot_G01731 [chloroplast] + 0.0118793 prot_G01761 [chloroplast] + 0.0033811 prot_G01765 [chloroplast] + 0.0144323 prot_P56761 [chloroplast] + 0.00342562 prot_P56779 [chloroplast] + 0.00150243 prot_P56781 [chloroplast] + 0.0025454 prot_P56782 [chloroplast] + 0.00239724 prot_P56790 [chloroplast] + 0.00163125 prot_P60129 [chloroplast] + 0.00139477 prot_P61839 [chloroplast] + 0.00161446 prot_P62095 [chloroplast] + 0.00152104 prot_P62100 [chloroplast] + 0.00138054 prot_P62109 [chloroplast] + 0.00172321 prot_P62113 [chloroplast] => O2, oxygen [chloroplast] + 4 H+, proton [thylakoidLumen] + 2 Plastoquinol-9 [chloroplast]
   Genes: ATTanz_1_CG10540 and ATTanz_1_CG11360 and ATTanz_1_CG11450 and ATTanz_1_CG12230 and ATTanz_1_1G15490 and ATTanz_1_1G42390 and ATTanz_1_1G59910 and ATTanz_1_1G70640 and ATTanz_1_2G14190 and ATTanz_1_2G29960 and ATTanz_1_3G30260 and ATTanz_1_3G46540 and ATTanz_1_4G28350 and AtCg00070 and AtCg00080 and AtCg00220 and AtCg00270 and AtCg00300 and AtCg00550 and AtCg00560 and AtCg00570 and AtCg00580 and AtCg00690 and AtCg00700

1587. photosystem II, EC 1.10.3.9
   2 H2O, water [chloroplast] + 4 H+, proton [chloroplast] + 4 Photon [chloroplast] + 2 Plastoquinone-9 [chloroplast] + 0.00847227 prot_G00024 [chloroplast] + 0.00585607 prot_G00137 [chloroplast] + 0.00852701 prot_G00232 [chloroplast] + 0.0043989 prot_G00284 [chloroplast] + 0.00411388 prot_G00503 [chloroplast] + 0.00354605 prot_G00579 [chloroplast] + 0.0105973 prot_G00800 [chloroplast] + 0.00334461 prot_G00816 [chloroplast] + 0.00721216 prot_G01079 [chloroplast] + 0.0266649 prot_G01698 [chloroplast] + 0.0033811 prot_G01722 [chloroplast] + 0.0118793 prot_G01761 [chloroplast] + 0.0167511 prot_G01767 [chloroplast] + 0.0144323 prot_P56761 [chloroplast] + 0.00342562 prot_P56779 [chloroplast] + 0.00150243 prot_P56781 [chloroplast] + 0.0025454 prot_P56782 [chloroplast] + 0.00239724 prot_P56790 [chloroplast] + 0.00163125 prot_P60129 [chloroplast] + 0.00139477 prot_P61839 [chloroplast] + 0.00161446 prot_P62095 [chloroplast] + 0.00152104 prot_P62100 [chloroplast] + 0.00138054 prot_P62109 [chloroplast] + 0.00172321 prot_P62113 [chloroplast] => O2, oxygen [chloroplast] + 4 H+, proton [thylakoidLumen] + 2 Plastoquinol-9 [chloroplast]
   Genes: ATTanz_1_CG10540 and ATTanz_1_CG11350 and ATTanz_1_CG11460 and ATTanz_1_CG12230 and ATTanz_1_1G15490 and ATTanz_1_1G42390 and ATTanz_1_1G59910 and ATTanz_1_1G70640 and ATTanz_1_2G14190 and ATTanz_1_2G29960 and ATTanz_1_3G30260 and ATTanz_1_3G46540 and ATTanz_1_4G28350 and AtCg00070 and AtCg00080 and AtCg00220 and AtCg00270 and AtCg00300 and AtCg00550 and AtCg00560 and AtCg00570 and AtCg00580 and AtCg00690 and AtCg00700

1588. photosystem II, EC 1.10.3.9
   2 H2O, water [chloroplast] + 4 H+, proton [chloroplast] + 4 Photon [chloroplast] + 2 Plastoquinone-9 [chloroplast] + 0.00847227 prot_G00024 [chloroplast] + 0.00585607 prot_G00137 [chloroplast] + 0.00852701 prot_G00232 [chloroplast] + 0.0043989 prot_G00284 [chloroplast] + 0.00411388 prot_G00503 [chloroplast] + 0.00354605 prot_G00579 [chloroplast] + 0.0105973 prot_G00800 [chloroplast] + 0.00334461 prot_G00816 [chloroplast] + 0.00721216 prot_G01079 [chloroplast] + 0.0033811 prot_G01684 [chloroplast] + 0.0118793 prot_G01761 [chloroplast] + 0.0167511 prot_G01767 [chloroplast] + 0.014829 prot_G01779 [chloroplast] + 0.0144323 prot_P56761 [chloroplast] + 0.00342562 prot_P56779 [chloroplast] + 0.00150243 prot_P56781 [chloroplast] + 0.0025454 prot_P56782 [chloroplast] + 0.00239724 prot_P56790 [chloroplast] + 0.00163125 prot_P60129 [chloroplast] + 0.00139477 prot_P61839 [chloroplast] + 0.00161446 prot_P62095 [chloroplast] + 0.00152104 prot_P62100 [chloroplast] + 0.00138054 prot_P62109 [chloroplast] + 0.00172321 prot_P62113 [chloroplast] => O2, oxygen [chloroplast] + 4 H+, proton [thylakoidLumen] + 2 Plastoquinol-9 [chloroplast]
   Genes: ATTanz_1_CG10430 and ATTanz_1_CG11350 and ATTanz_1_CG11570 and ATTanz_1_CG12230 and ATTanz_1_1G15490 and ATTanz_1_1G42390 and ATTanz_1_1G59910 and ATTanz_1_1G70640 and ATTanz_1_2G14190 and ATTanz_1_2G29960 and ATTanz_1_3G30260 and ATTanz_1_3G46540 and ATTanz_1_4G28350 and AtCg00070 and AtCg00080 and AtCg00220 and AtCg00270 and AtCg00300 and AtCg00550 and AtCg00560 and AtCg00570 and AtCg00580 and AtCg00690 and AtCg00700

1589. photosystem II, EC 1.10.3.9
   2 H2O, water [chloroplast] + 4 H+, proton [chloroplast] + 4 Photon [chloroplast] + 2 Plastoquinone-9 [chloroplast] + 0.00847227 prot_G00024 [chloroplast] + 0.00585607 prot_G00137 [chloroplast] + 0.00852701 prot_G00232 [chloroplast] + 0.0043989 prot_G00284 [chloroplast] + 0.00411388 prot_G00503 [chloroplast] + 0.00354605 prot_G00579 [chloroplast] + 0.0105973 prot_G00800 [chloroplast] + 0.00334461 prot_G00816 [chloroplast] + 0.00721216 prot_G01079 [chloroplast] + 0.0033811 prot_G01722 [chloroplast] + 0.0170967 prot_G01731 [chloroplast] + 0.0118793 prot_G01761 [chloroplast] + 0.014829 prot_G01779 [chloroplast] + 0.0144323 prot_P56761 [chloroplast] + 0.00342562 prot_P56779 [chloroplast] + 0.00150243 prot_P56781 [chloroplast] + 0.0025454 prot_P56782 [chloroplast] + 0.00239724 prot_P56790 [chloroplast] + 0.00163125 prot_P60129 [chloroplast] + 0.00139477 prot_P61839 [chloroplast] + 0.00161446 prot_P62095 [chloroplast] + 0.00152104 prot_P62100 [chloroplast] + 0.00138054 prot_P62109 [chloroplast] + 0.00172321 prot_P62113 [chloroplast] => O2, oxygen [chloroplast] + 4 H+, proton [thylakoidLumen] + 2 Plastoquinol-9 [chloroplast]
   Genes: ATTanz_1_CG10430 and ATTanz_1_CG11450 and ATTanz_1_CG11460 and ATTanz_1_CG12230 and ATTanz_1_1G15490 and ATTanz_1_1G42390 and ATTanz_1_1G59910 and ATTanz_1_1G70640 and ATTanz_1_2G14190 and ATTanz_1_2G29960 and ATTanz_1_3G30260 and ATTanz_1_3G46540 and ATTanz_1_4G28350 and AtCg00070 and AtCg00080 and AtCg00220 and AtCg00270 and AtCg00300 and AtCg00550 and AtCg00560 and AtCg00570 and AtCg00580 and AtCg00690 and AtCg00700

1590. photosystem II, EC 1.10.3.9
   2 H2O, water [chloroplast] + 4 H+, proton [chloroplast] + 4 Photon [chloroplast] + 2 Plastoquinone-9 [chloroplast] + 0.00847227 prot_G00024 [chloroplast] + 0.00585607 prot_G00137 [chloroplast] + 0.00852701 prot_G00232 [chloroplast] + 0.0043989 prot_G00284 [chloroplast] + 0.00411388 prot_G00503 [chloroplast] + 0.00354605 prot_G00579 [chloroplast] + 0.00334461 prot_G00816 [chloroplast] + 0.00721216 prot_G01079 [chloroplast] + 0.0106338 prot_G01365 [chloroplast] + 0.0118793 prot_G01575 [chloroplast] + 0.0033811 prot_G01684 [chloroplast] + 0.0266649 prot_G01698 [chloroplast] + 0.0170967 prot_G01731 [chloroplast] + 0.0144323 prot_P56761 [chloroplast] + 0.00342562 prot_P56779 [chloroplast] + 0.00150243 prot_P56781 [chloroplast] + 0.0025454 prot_P56782 [chloroplast] + 0.00239724 prot_P56790 [chloroplast] + 0.00163125 prot_P60129 [chloroplast] + 0.00139477 prot_P61839 [chloroplast] + 0.00161446 prot_P62095 [chloroplast] + 0.00152104 prot_P62100 [chloroplast] + 0.00138054 prot_P62109 [chloroplast] + 0.00172321 prot_P62113 [chloroplast] => O2, oxygen [chloroplast] + 4 H+, proton [thylakoidLumen] + 2 Plastoquinol-9 [chloroplast]
   Genes: ATTanz_1_CG10110 and ATTanz_1_CG10540 and ATTanz_1_CG11450 and ATTanz_1_CG11570 and ATTanz_1_1G15490 and ATTanz_1_1G42390 and ATTanz_1_1G59910 and ATTanz_1_1G70640 and ATTanz_1_2G14190 and ATTanz_1_2G29960 and ATTanz_1_3G30260 and ATTanz_1_4G28350 and ATTanz_1_5G66040 and AtCg00070 and AtCg00080 and AtCg00220 and AtCg00270 and AtCg00300 and AtCg00550 and AtCg00560 and AtCg00570 and AtCg00580 and AtCg00690 and AtCg00700

1591. photosystem II, EC 1.10.3.9
   2 H2O, water [chloroplast] + 4 H+, proton [chloroplast] + 4 Photon [chloroplast] + 2 Plastoquinone-9 [chloroplast] + 0.00847227 prot_G00024 [chloroplast] + 0.00585607 prot_G00137 [chloroplast] + 0.00852701 prot_G00232 [chloroplast] + 0.0043989 prot_G00284 [chloroplast] + 0.00411388 prot_G00503 [chloroplast] + 0.00354605 prot_G00579 [chloroplast] + 0.0105973 prot_G00800 [chloroplast] + 0.00334461 prot_G00816 [chloroplast] + 0.00721216 prot_G01079 [chloroplast] + 0.0266649 prot_G01619 [chloroplast] + 0.0170967 prot_G01673 [chloroplast] + 0.0033811 prot_G01684 [chloroplast] + 0.0118793 prot_G01761 [chloroplast] + 0.0144323 prot_P56761 [chloroplast] + 0.00342562 prot_P56779 [chloroplast] + 0.00150243 prot_P56781 [chloroplast] + 0.0025454 prot_P56782 [chloroplast] + 0.00239724 prot_P56790 [chloroplast] + 0.00163125 prot_P60129 [chloroplast] + 0.00139477 prot_P61839 [chloroplast] + 0.00161446 prot_P62095 [chloroplast] + 0.00152104 prot_P62100 [chloroplast] + 0.00138054 prot_P62109 [chloroplast] + 0.00172321 prot_P62113 [chloroplast] => O2, oxygen [chloroplast] + 4 H+, proton [thylakoidLumen] + 2 Plastoquinol-9 [chloroplast]
   Genes: ATTanz_1_CG10500 and ATTanz_1_CG11250 and ATTanz_1_CG11570 and ATTanz_1_CG12230 and ATTanz_1_1G15490 and ATTanz_1_1G42390 and ATTanz_1_1G59910 and ATTanz_1_1G70640 and ATTanz_1_2G14190 and ATTanz_1_2G29960 and ATTanz_1_3G30260 and ATTanz_1_3G46540 and ATTanz_1_4G28350 and AtCg00070 and AtCg00080 and AtCg00220 and AtCg00270 and AtCg00300 and AtCg00550 and AtCg00560 and AtCg00570 and AtCg00580 and AtCg00690 and AtCg00700

1592. photosystem II, EC 1.10.3.9
   2 H2O, water [chloroplast] + 4 H+, proton [chloroplast] + 4 Photon [chloroplast] + 2 Plastoquinone-9 [chloroplast] + 0.00847227 prot_G00024 [chloroplast] + 0.00585607 prot_G00137 [chloroplast] + 0.00852701 prot_G00232 [chloroplast] + 0.0043989 prot_G00284 [chloroplast] + 0.00411388 prot_G00503 [chloroplast] + 0.00354605 prot_G00579 [chloroplast] + 0.0105973 prot_G00800 [chloroplast] + 0.00334461 prot_G00816 [chloroplast] + 0.00721216 prot_G01079 [chloroplast] + 0.0033811 prot_G01684 [chloroplast] + 0.0266649 prot_G01696 [chloroplast] + 0.0170967 prot_G01717 [chloroplast] + 0.0118793 prot_G01761 [chloroplast] + 0.0144323 prot_P56761 [chloroplast] + 0.00342562 prot_P56779 [chloroplast] + 0.00150243 prot_P56781 [chloroplast] + 0.0025454 prot_P56782 [chloroplast] + 0.00239724 prot_P56790 [chloroplast] + 0.00163125 prot_P60129 [chloroplast] + 0.00139477 prot_P61839 [chloroplast] + 0.00161446 prot_P62095 [chloroplast] + 0.00152104 prot_P62100 [chloroplast] + 0.00138054 prot_P62109 [chloroplast] + 0.00172321 prot_P62113 [chloroplast] => O2, oxygen [chloroplast] + 4 H+, proton [thylakoidLumen] + 2 Plastoquinol-9 [chloroplast]
   Genes: ATTanz_1_CG10590 and ATTanz_1_CG11150 and ATTanz_1_CG11570 and ATTanz_1_CG12230 and ATTanz_1_1G15490 and ATTanz_1_1G42390 and ATTanz_1_1G59910 and ATTanz_1_1G70640 and ATTanz_1_2G14190 and ATTanz_1_2G29960 and ATTanz_1_3G30260 and ATTanz_1_3G46540 and ATTanz_1_4G28350 and AtCg00070 and AtCg00080 and AtCg00220 and AtCg00270 and AtCg00300 and AtCg00550 and AtCg00560 and AtCg00570 and AtCg00580 and AtCg00690 and AtCg00700

1593. photosystem II, EC 1.10.3.9
   2 H2O, water [chloroplast] + 4 H+, proton [chloroplast] + 4 Photon [chloroplast] + 2 Plastoquinone-9 [chloroplast] + 0.00847227 prot_G00024 [chloroplast] + 0.00585607 prot_G00137 [chloroplast] + 0.00852701 prot_G00232 [chloroplast] + 0.0043989 prot_G00284 [chloroplast] + 0.00411388 prot_G00503 [chloroplast] + 0.00354605 prot_G00579 [chloroplast] + 0.0105973 prot_G00800 [chloroplast] + 0.00334461 prot_G00816 [chloroplast] + 0.00721216 prot_G01079 [chloroplast] + 0.0266649 prot_G01619 [chloroplast] + 0.0170967 prot_G01731 [chloroplast] + 0.0118793 prot_G01761 [chloroplast] + 0.0033811 prot_G01765 [chloroplast] + 0.0144323 prot_P56761 [chloroplast] + 0.00342562 prot_P56779 [chloroplast] + 0.00150243 prot_P56781 [chloroplast] + 0.0025454 prot_P56782 [chloroplast] + 0.00239724 prot_P56790 [chloroplast] + 0.00163125 prot_P60129 [chloroplast] + 0.00139477 prot_P61839 [chloroplast] + 0.00161446 prot_P62095 [chloroplast] + 0.00152104 prot_P62100 [chloroplast] + 0.00138054 prot_P62109 [chloroplast] + 0.00172321 prot_P62113 [chloroplast] => O2, oxygen [chloroplast] + 4 H+, proton [thylakoidLumen] + 2 Plastoquinol-9 [chloroplast]
   Genes: ATTanz_1_CG10500 and ATTanz_1_CG11360 and ATTanz_1_CG11450 and ATTanz_1_CG12230 and ATTanz_1_1G15490 and ATTanz_1_1G42390 and ATTanz_1_1G59910 and ATTanz_1_1G70640 and ATTanz_1_2G14190 and ATTanz_1_2G29960 and ATTanz_1_3G30260 and ATTanz_1_3G46540 and ATTanz_1_4G28350 and AtCg00070 and AtCg00080 and AtCg00220 and AtCg00270 and AtCg00300 and AtCg00550 and AtCg00560 and AtCg00570 and AtCg00580 and AtCg00690 and AtCg00700

1594. photosystem II, EC 1.10.3.9
   2 H2O, water [chloroplast] + 4 H+, proton [chloroplast] + 4 Photon [chloroplast] + 2 Plastoquinone-9 [chloroplast] + 0.00847227 prot_G00024 [chloroplast] + 0.00585607 prot_G00137 [chloroplast] + 0.00852701 prot_G00232 [chloroplast] + 0.0043989 prot_G00284 [chloroplast] + 0.00411388 prot_G00503 [chloroplast] + 0.00354605 prot_G00579 [chloroplast] + 0.0105973 prot_G00800 [chloroplast] + 0.00334461 prot_G00816 [chloroplast] + 0.00721216 prot_G01079 [chloroplast] + 0.0266649 prot_G01619 [chloroplast] + 0.0033811 prot_G01722 [chloroplast] + 0.0118793 prot_G01761 [chloroplast] + 0.0167511 prot_G01767 [chloroplast] + 0.0144323 prot_P56761 [chloroplast] + 0.00342562 prot_P56779 [chloroplast] + 0.00150243 prot_P56781 [chloroplast] + 0.0025454 prot_P56782 [chloroplast] + 0.00239724 prot_P56790 [chloroplast] + 0.00163125 prot_P60129 [chloroplast] + 0.00139477 prot_P61839 [chloroplast] + 0.00161446 prot_P62095 [chloroplast] + 0.00152104 prot_P62100 [chloroplast] + 0.00138054 prot_P62109 [chloroplast] + 0.00172321 prot_P62113 [chloroplast] => O2, oxygen [chloroplast] + 4 H+, proton [thylakoidLumen] + 2 Plastoquinol-9 [chloroplast]
   Genes: ATTanz_1_CG10500 and ATTanz_1_CG11350 and ATTanz_1_CG11460 and ATTanz_1_CG12230 and ATTanz_1_1G15490 and ATTanz_1_1G42390 and ATTanz_1_1G59910 and ATTanz_1_1G70640 and ATTanz_1_2G14190 and ATTanz_1_2G29960 and ATTanz_1_3G30260 and ATTanz_1_3G46540 and ATTanz_1_4G28350 and AtCg00070 and AtCg00080 and AtCg00220 and AtCg00270 and AtCg00300 and AtCg00550 and AtCg00560 and AtCg00570 and AtCg00580 and AtCg00690 and AtCg00700

1595. photosystem II, EC 1.10.3.9
   2 H2O, water [chloroplast] + 4 H+, proton [chloroplast] + 4 Photon [chloroplast] + 2 Plastoquinone-9 [chloroplast] + 0.00847227 prot_G00024 [chloroplast] + 0.00585607 prot_G00137 [chloroplast] + 0.00852701 prot_G00232 [chloroplast] + 0.0043989 prot_G00284 [chloroplast] + 0.00411388 prot_G00503 [chloroplast] + 0.00354605 prot_G00579 [chloroplast] + 0.0105973 prot_G00800 [chloroplast] + 0.00334461 prot_G00816 [chloroplast] + 0.00721216 prot_G01079 [chloroplast] + 0.0266649 prot_G01696 [chloroplast] + 0.0118793 prot_G01761 [chloroplast] + 0.0033811 prot_G01765 [chloroplast] + 0.0167511 prot_G01767 [chloroplast] + 0.0144323 prot_P56761 [chloroplast] + 0.00342562 prot_P56779 [chloroplast] + 0.00150243 prot_P56781 [chloroplast] + 0.0025454 prot_P56782 [chloroplast] + 0.00239724 prot_P56790 [chloroplast] + 0.00163125 prot_P60129 [chloroplast] + 0.00139477 prot_P61839 [chloroplast] + 0.00161446 prot_P62095 [chloroplast] + 0.00152104 prot_P62100 [chloroplast] + 0.00138054 prot_P62109 [chloroplast] + 0.00172321 prot_P62113 [chloroplast] => O2, oxygen [chloroplast] + 4 H+, proton [thylakoidLumen] + 2 Plastoquinol-9 [chloroplast]
   Genes: ATTanz_1_CG10590 and ATTanz_1_CG11350 and ATTanz_1_CG11360 and ATTanz_1_CG12230 and ATTanz_1_1G15490 and ATTanz_1_1G42390 and ATTanz_1_1G59910 and ATTanz_1_1G70640 and ATTanz_1_2G14190 and ATTanz_1_2G29960 and ATTanz_1_3G30260 and ATTanz_1_3G46540 and ATTanz_1_4G28350 and AtCg00070 and AtCg00080 and AtCg00220 and AtCg00270 and AtCg00300 and AtCg00550 and AtCg00560 and AtCg00570 and AtCg00580 and AtCg00690 and AtCg00700

1596. photosystem II, EC 1.10.3.9
   2 H2O, water [chloroplast] + 4 H+, proton [chloroplast] + 4 Photon [chloroplast] + 2 Plastoquinone-9 [chloroplast] + 0.00847227 prot_G00024 [chloroplast] + 0.00585607 prot_G00137 [chloroplast] + 0.00852701 prot_G00232 [chloroplast] + 0.0043989 prot_G00284 [chloroplast] + 0.00411388 prot_G00503 [chloroplast] + 0.00354605 prot_G00579 [chloroplast] + 0.0105973 prot_G00800 [chloroplast] + 0.00334461 prot_G00816 [chloroplast] + 0.00721216 prot_G01079 [chloroplast] + 0.0033811 prot_G01664 [chloroplast] + 0.0266649 prot_G01696 [chloroplast] + 0.0170967 prot_G01731 [chloroplast] + 0.0118793 prot_G01761 [chloroplast] + 0.0144323 prot_P56761 [chloroplast] + 0.00342562 prot_P56779 [chloroplast] + 0.00150243 prot_P56781 [chloroplast] + 0.0025454 prot_P56782 [chloroplast] + 0.00239724 prot_P56790 [chloroplast] + 0.00163125 prot_P60129 [chloroplast] + 0.00139477 prot_P61839 [chloroplast] + 0.00161446 prot_P62095 [chloroplast] + 0.00152104 prot_P62100 [chloroplast] + 0.00138054 prot_P62109 [chloroplast] + 0.00172321 prot_P62113 [chloroplast] => O2, oxygen [chloroplast] + 4 H+, proton [thylakoidLumen] + 2 Plastoquinol-9 [chloroplast]
   Genes: ATTanz_1_CG10590 and ATTanz_1_CG11260 and ATTanz_1_CG11450 and ATTanz_1_CG12230 and ATTanz_1_1G15490 and ATTanz_1_1G42390 and ATTanz_1_1G59910 and ATTanz_1_1G70640 and ATTanz_1_2G14190 and ATTanz_1_2G29960 and ATTanz_1_3G30260 and ATTanz_1_3G46540 and ATTanz_1_4G28350 and AtCg00070 and AtCg00080 and AtCg00220 and AtCg00270 and AtCg00300 and AtCg00550 and AtCg00560 and AtCg00570 and AtCg00580 and AtCg00690 and AtCg00700

1597. photosystem II, EC 1.10.3.9
   2 H2O, water [chloroplast] + 4 H+, proton [chloroplast] + 4 Photon [chloroplast] + 2 Plastoquinone-9 [chloroplast] + 0.00847227 prot_G00024 [chloroplast] + 0.00585607 prot_G00137 [chloroplast] + 0.00852701 prot_G00232 [chloroplast] + 0.0043989 prot_G00284 [chloroplast] + 0.00411388 prot_G00503 [chloroplast] + 0.00354605 prot_G00579 [chloroplast] + 0.0105973 prot_G00800 [chloroplast] + 0.00334461 prot_G00816 [chloroplast] + 0.00721216 prot_G01079 [chloroplast] + 0.0170967 prot_G01673 [chloroplast] + 0.0266649 prot_G01696 [chloroplast] + 0.0033811 prot_G01722 [chloroplast] + 0.0118793 prot_G01761 [chloroplast] + 0.0144323 prot_P56761 [chloroplast] + 0.00342562 prot_P56779 [chloroplast] + 0.00150243 prot_P56781 [chloroplast] + 0.0025454 prot_P56782 [chloroplast] + 0.00239724 prot_P56790 [chloroplast] + 0.00163125 prot_P60129 [chloroplast] + 0.00139477 prot_P61839 [chloroplast] + 0.00161446 prot_P62095 [chloroplast] + 0.00152104 prot_P62100 [chloroplast] + 0.00138054 prot_P62109 [chloroplast] + 0.00172321 prot_P62113 [chloroplast] => O2, oxygen [chloroplast] + 4 H+, proton [thylakoidLumen] + 2 Plastoquinol-9 [chloroplast]
   Genes: ATTanz_1_CG10590 and ATTanz_1_CG11250 and ATTanz_1_CG11460 and ATTanz_1_CG12230 and ATTanz_1_1G15490 and ATTanz_1_1G42390 and ATTanz_1_1G59910 and ATTanz_1_1G70640 and ATTanz_1_2G14190 and ATTanz_1_2G29960 and ATTanz_1_3G30260 and ATTanz_1_3G46540 and ATTanz_1_4G28350 and AtCg00070 and AtCg00080 and AtCg00220 and AtCg00270 and AtCg00300 and AtCg00550 and AtCg00560 and AtCg00570 and AtCg00580 and AtCg00690 and AtCg00700

1598. photosystem II, EC 1.10.3.9
   2 H2O, water [chloroplast] + 4 H+, proton [chloroplast] + 4 Photon [chloroplast] + 2 Plastoquinone-9 [chloroplast] + 0.00847227 prot_G00024 [chloroplast] + 0.00585607 prot_G00137 [chloroplast] + 0.00852701 prot_G00232 [chloroplast] + 0.0043989 prot_G00284 [chloroplast] + 0.00411388 prot_G00503 [chloroplast] + 0.00354605 prot_G00579 [chloroplast] + 0.0105973 prot_G00800 [chloroplast] + 0.00334461 prot_G00816 [chloroplast] + 0.00721216 prot_G01079 [chloroplast] + 0.0033811 prot_G01684 [chloroplast] + 0.0266649 prot_G01698 [chloroplast] + 0.0170967 prot_G01717 [chloroplast] + 0.0118793 prot_G01761 [chloroplast] + 0.0144323 prot_P56761 [chloroplast] + 0.00342562 prot_P56779 [chloroplast] + 0.00150243 prot_P56781 [chloroplast] + 0.0025454 prot_P56782 [chloroplast] + 0.00239724 prot_P56790 [chloroplast] + 0.00163125 prot_P60129 [chloroplast] + 0.00139477 prot_P61839 [chloroplast] + 0.00161446 prot_P62095 [chloroplast] + 0.00152104 prot_P62100 [chloroplast] + 0.00138054 prot_P62109 [chloroplast] + 0.00172321 prot_P62113 [chloroplast] => O2, oxygen [chloroplast] + 4 H+, proton [thylakoidLumen] + 2 Plastoquinol-9 [chloroplast]
   Genes: ATTanz_1_CG10540 and ATTanz_1_CG11150 and ATTanz_1_CG11570 and ATTanz_1_CG12230 and ATTanz_1_1G15490 and ATTanz_1_1G42390 and ATTanz_1_1G59910 and ATTanz_1_1G70640 and ATTanz_1_2G14190 and ATTanz_1_2G29960 and ATTanz_1_3G30260 and ATTanz_1_3G46540 and ATTanz_1_4G28350 and AtCg00070 and AtCg00080 and AtCg00220 and AtCg00270 and AtCg00300 and AtCg00550 and AtCg00560 and AtCg00570 and AtCg00580 and AtCg00690 and AtCg00700